# Cardiolipin Biosynthesis CL(a-15:0/a-15:0/i-15:0/a-17:0) (SMP0414102)

Organism: Mus musculus
Category: Metabolite Pathway / Metabolic

## Summary
Cardiolipin (CL) is an important component of the inner mitochondrial membrane where it constitutes about 20% of the total lipid composition. It is essential for the optimal function of numerous enzymes that are involved in mitochondrial energy metabolism (Wikipedia). Cardiolipin biosynthesis occurs mainly in the mitochondria, but there also exists an alternative synthesis route for CDP-diacylglycerol that takes place in the endoplasmic reticulum. This second route may supplement this pathway. All membrane-localized enzymes are coloured dark green in the image. First, dihydroxyacetone phosphate (or glycerone phosphate) from glycolysis is used by the cytosolic enzyme glycerol-3-phosphate dehydrogenase [NAD(+)] to synthesize sn-glycerol 3-phosphate. Second, the mitochondrial outer membrane enzyme glycerol-3-phosphate acyltransferase esterifies an acyl-group to the sn-1 position of sn-glycerol 3-phosphate to form 1-acyl-sn-glycerol 3-phosphate (lysophosphatidic acid or LPA). Third, the enzyme 1-acyl-sn-glycerol-3-phosphate acyltransferase converts LPA into phosphatidic acid (PA or 1,2-diacyl-sn-glycerol 3-phosphate) by esterifying an acyl-group to the sn-2 position of the glycerol backbone. PA is then transferred to the inner mitochondrial membrane to continue cardiolipin synthesis. Fourth, magnesium-dependent phosphatidate cytidylyltransferase catalyzes the conversion of PA into CDP-diacylglycerol. Fifth, CDP-diacylglycerol--glycerol-3-phosphate 3-phosphatidyltransferase synthesizes phosphatidylglycerophosphate (PGP). Sixth, phosphatidylglycerophosphatase and protein-tyrosine phosphatase dephosphorylates PGP to form phosphatidylglycerol (PG). Last, cardiolipin synthase catalyzes the synthesis of cardiolipin by transferring a phosphatidyl group from a second CDP-diacylglycerol to PG. It requires a divalent metal cation cofactor.

## References
PMID 3027100, PMID 3755721, PMID 3015943, PMID 1721057, PMID 16682971, PMID 16141072